Calvin-Benson cycle in an organism or community that the file does not name
Subsystem of Model Exported from COBRA Toolbox (emilpaulitz/PCM), a genome-scale metabolic model of an organism or community that the file does not name. It holds 54 reactions and 24 genes.

reaction | equation | compartment | EC | gene rule | PMID
R00214: (S)-malate:NAD+ oxidoreductase (decarboxylating) | Malate + NAD+ + 0.44804 prot_standard => NADH + Pyruvate + CO2, carbon dioxide | chloroplast | 1.1.1.38, 1.1.1.39 | - | -
RBC_h_EXP_1: RuBisCO | H2O, water + Ribulose 1,5-bisphosphate + CO2, carbon dioxide + 1.14905 prot_G00076 + 3.58774 prot_O03042 => 2 H+, proton + 2 3-Phosphoglycerate + rubisco carboxylation/oxygenation constraint | chloroplast | 4.1.1.39 | ATBla_1_1G59590 and AtCg00490 | -
R00343_REV: (S)-malate:NADP+ oxidoreductase (reversible) | NADPH + Oxaloacetate + H+, proton + 0.00736568 prot_G01309 => NADP+ + Malate | chloroplast | 1.1.1.82 | ATBla_1_5G57070 | -
R00343: (S)-malate:NADP+ oxidoreductase | NADP+ + Malate + 0.00736568 prot_G01309 => NADPH + Oxaloacetate + H+, proton | chloroplast | 1.1.1.82 | ATBla_1_5G57070 | -
R00345: phosphate:oxaloacetate carboxy-lyase (adding phosphate;phosphoenolpyruvate-forming) | Orthophosphate + Oxaloacetate + H+, proton + 0.44804 prot_standard => H2O, water + Phosphoenolpyruvate + CO2, carbon dioxide | chloroplast | 4.1.1.31 | - | -
R00762: D-Fructose-1,6-bisphosphate 1-phosphohydrolase | H2O, water + Fructose 1,6-bisphosphate + 4.18033 prot_G00899 => Orthophosphate + 2 H+, proton + D-Fructose 6-phosphate | chloroplast | 3.1.3.11 | ATBla_1_3G49660 | -
R01061_REV_EXP_1: D-glyceraldehyde-3-phosphate:NAD+ oxidoreductase (phosphorylating) (reversible) | NADH + H+, proton + 3-Phospho-D-glyceroyl phosphate + 0.140667 prot_G00062 => Orthophosphate + Glyceraldehyde 3-phosphate + NAD+ | chloroplast | 1.2.1.12, 1.2.1.59 | ATBla_1_1G25060 | -
R01015: D-glyceraldehyde-3-phosphate aldose-ketose-isomerase | Glyceraldehyde 3-phosphate + 0.00227338 prot_G00455 => glycerone phosphate | chloroplast | 5.3.1.1 | ATBla_1_2G21180 | -
R01015_REV: D-glyceraldehyde-3-phosphate aldose-ketose-isomerase (reversible) | glycerone phosphate + 0.00709799 prot_G00455 => Glyceraldehyde 3-phosphate | chloroplast | 5.3.1.1 | ATBla_1_2G21180 | -
R01061_EXP_1: D-glyceraldehyde-3-phosphate:NAD+ oxidoreductase (phosphorylating) | Orthophosphate + Glyceraldehyde 3-phosphate + NAD+ + 0.0862292 prot_G00062 => NADH + H+, proton + 3-Phospho-D-glyceroyl phosphate | chloroplast | 1.2.1.12, 1.2.1.59 | ATBla_1_1G25060 | -
R01061_REV_EXP_2: D-glyceraldehyde-3-phosphate:NAD+ oxidoreductase (phosphorylating) (reversible) | NADH + H+, proton + 3-Phospho-D-glyceroyl phosphate + 0.140475 prot_G00017 => Orthophosphate + Glyceraldehyde 3-phosphate + NAD+ | chloroplast | 1.2.1.12, 1.2.1.59 | ATBla_1_1G71360 | -
R01061_EXP_2: D-glyceraldehyde-3-phosphate:NAD+ oxidoreductase (phosphorylating) | Orthophosphate + Glyceraldehyde 3-phosphate + NAD+ + 0.0861111 prot_G00017 => NADH + H+, proton + 3-Phospho-D-glyceroyl phosphate | chloroplast | 1.2.1.12, 1.2.1.59 | ATBla_1_1G71360 | -
R01063_EXP_1: D-glyceraldehyde-3-phosphate:NADP+ oxidoreductase (phosphorylating) | NADPH + H+, proton + 3-Phospho-D-glyceroyl phosphate + 0.0234215 prot_G00783 => NADP+ + Orthophosphate + Glyceraldehyde 3-phosphate | chloroplast | 1.2.1.13, 1.2.1.59 | ATBla_1_3G35670 | -
R01067_EXP_1: D-Fructose 6-phosphate:D-glyceraldehyde-3-phosphate glycolaldehyde transferase | D-Fructose 6-phosphate + Glyceraldehyde 3-phosphate + 0.173234 prot_G00418 => 2 H+, proton + Xylulose 5-phosphate + Erythrose 4-phosphate | chloroplast | 2.2.1.1 | ATBla_1_2G44520 | -
R01063_EXP_2: D-glyceraldehyde-3-phosphate:NADP+ oxidoreductase (phosphorylating) | NADPH + H+, proton + 3-Phospho-D-glyceroyl phosphate + 0.0236224 prot_G00297 + 0.0262377 prot_G00385 => NADP+ + Orthophosphate + Glyceraldehyde 3-phosphate | chloroplast | 1.2.1.13, 1.2.1.59 | ATBla_1_1G21820 and ATBla_1_1G41920 | -
R01067_EXP_2: D-Fructose 6-phosphate:D-glyceraldehyde-3-phosphate glycolaldehyde transferase | D-Fructose 6-phosphate + Glyceraldehyde 3-phosphate + 0.173354 prot_G00911 => 2 H+, proton + Xylulose 5-phosphate + Erythrose 4-phosphate | chloroplast | 2.2.1.1 | ATBla_1_3G55910 | -
R01063_EXP_3: D-glyceraldehyde-3-phosphate:NADP+ oxidoreductase (phosphorylating) | NADPH + H+, proton + 3-Phospho-D-glyceroyl phosphate + 0.0236224 prot_G00297 + 0.0234215 prot_G00783 => NADP+ + Orthophosphate + Glyceraldehyde 3-phosphate | chloroplast | 1.2.1.13, 1.2.1.59 | ATBla_1_1G21820 and ATBla_1_3G35670 | -
R01068_REV_EXP_1: D-fructose-1,6-bisphosphate D-glyceraldehyde-3-phosphate-lyase (glycerone-phosphate-forming) (reversible) | 4 H+, proton + glycerone phosphate + Glyceraldehyde 3-phosphate + 1.22417 prot_G00516 => Fructose 1,6-bisphosphate | chloroplast | 4.1.2.13 | ATBla_1_2G10120 | -
R01068_EXP_1: D-fructose-1,6-bisphosphate D-glyceraldehyde-3-phosphate-lyase (glycerone-phosphate-forming) | Fructose 1,6-bisphosphate + 0.151835 prot_G00516 => 4 H+, proton + glycerone phosphate + Glyceraldehyde 3-phosphate | chloroplast | 4.1.2.13 | ATBla_1_2G10120 | -
R01063_EXP_4: D-glyceraldehyde-3-phosphate:NADP+ oxidoreductase (phosphorylating) | NADPH + H+, proton + 3-Phospho-D-glyceroyl phosphate + 0.0262377 prot_G00385 + 0.0234215 prot_G00783 => NADP+ + Orthophosphate + Glyceraldehyde 3-phosphate | chloroplast | 1.2.1.13, 1.2.1.59 | ATBla_1_1G41920 and ATBla_1_3G35670 | -
R01068_REV_EXP_2: D-fructose-1,6-bisphosphate D-glyceraldehyde-3-phosphate-lyase (glycerone-phosphate-forming) (reversible) | 4 H+, proton + glycerone phosphate + Glyceraldehyde 3-phosphate + 1.24014 prot_G00467 => Fructose 1,6-bisphosphate | chloroplast | 4.1.2.13 | ATBla_1_2G21350 | -
R01068_EXP_2: D-fructose-1,6-bisphosphate D-glyceraldehyde-3-phosphate-lyase (glycerone-phosphate-forming) | Fructose 1,6-bisphosphate + 0.153816 prot_G00467 => 4 H+, proton + glycerone phosphate + Glyceraldehyde 3-phosphate | chloroplast | 4.1.2.13 | ATBla_1_2G21350 | -
R01067_REV_EXP_1: D-Fructose 6-phosphate:D-glyceraldehyde-3-phosphate glycolaldehyde transferase (reversible) | 2 H+, proton + Xylulose 5-phosphate + Erythrose 4-phosphate + 0.173234 prot_G00418 => D-Fructose 6-phosphate + Glyceraldehyde 3-phosphate | chloroplast | 2.2.1.1 | ATBla_1_2G44520 | -
R01068_REV_EXP_3: D-fructose-1,6-bisphosphate D-glyceraldehyde-3-phosphate-lyase (glycerone-phosphate-forming) (reversible) | 4 H+, proton + glycerone phosphate + Glyceraldehyde 3-phosphate + 1.24274 prot_G00981 => Fructose 1,6-bisphosphate | chloroplast | 4.1.2.13 | ATBla_1_4G45840 | -
R01068_EXP_3: D-fructose-1,6-bisphosphate D-glyceraldehyde-3-phosphate-lyase (glycerone-phosphate-forming) | Fructose 1,6-bisphosphate + 0.154139 prot_G00981 => 4 H+, proton + glycerone phosphate + Glyceraldehyde 3-phosphate | chloroplast | 4.1.2.13 | ATBla_1_4G45840 | -
R01067_REV_EXP_2: D-Fructose 6-phosphate:D-glyceraldehyde-3-phosphate glycolaldehyde transferase (reversible) | 2 H+, proton + Xylulose 5-phosphate + Erythrose 4-phosphate + 0.173354 prot_G00911 => D-Fructose 6-phosphate + Glyceraldehyde 3-phosphate | chloroplast | 2.2.1.1 | ATBla_1_3G55910 | -
R06861_REV_EXP_1: D-xylulose-5-phosphate:thiamin diphosphate glycolaldehydetransferase; (reversible) | Glyceraldehyde 3-phosphate + alpha,beta-Dihydroxyethyl-TPP + 0.173234 prot_G00418 => ThPP, Thiamine pyrophosphate + 2 H+, proton + Xylulose 5-phosphate | chloroplast | 2.2.1.1 | ATBla_1_2G44520 | -
R06861_EXP_1: D-xylulose-5-phosphate:thiamin diphosphate glycolaldehydetransferase; | ThPP, Thiamine pyrophosphate + 2 H+, proton + Xylulose 5-phosphate + 0.173234 prot_G00418 => Glyceraldehyde 3-phosphate + alpha,beta-Dihydroxyethyl-TPP | chloroplast | 2.2.1.1 | ATBla_1_2G44520 | -
R06861_REV_EXP_2: D-xylulose-5-phosphate:thiamin diphosphate glycolaldehydetransferase; (reversible) | Glyceraldehyde 3-phosphate + alpha,beta-Dihydroxyethyl-TPP + 0.173354 prot_G00911 => ThPP, Thiamine pyrophosphate + 2 H+, proton + Xylulose 5-phosphate | chloroplast | 2.2.1.1 | ATBla_1_3G55910 | -
R06861_EXP_2: D-xylulose-5-phosphate:thiamin diphosphate glycolaldehydetransferase; | ThPP, Thiamine pyrophosphate + 2 H+, proton + Xylulose 5-phosphate + 0.173354 prot_G00911 => Glyceraldehyde 3-phosphate + alpha,beta-Dihydroxyethyl-TPP | chloroplast | 2.2.1.1 | ATBla_1_3G55910 | -
R06863_REV_EXP_1: D-sedoheptulose-7-phosphate:thiamin diphosphate glycolaldehydetransferase (reversible) | D-Ribose 5-phosphate + alpha,beta-Dihydroxyethyl-TPP + 0.173234 prot_G00418 => ThPP, Thiamine pyrophosphate + 2 H+, proton + Sedoheptulose 7-phosphate | chloroplast | 2.2.1.1 | ATBla_1_2G44520 | -
R06863_EXP_1: D-sedoheptulose-7-phosphate:thiamin diphosphate glycolaldehydetransferase | ThPP, Thiamine pyrophosphate + 2 H+, proton + Sedoheptulose 7-phosphate + 0.173234 prot_G00418 => D-Ribose 5-phosphate + alpha,beta-Dihydroxyethyl-TPP | chloroplast | 2.2.1.1 | ATBla_1_2G44520 | -
R01056: D-ribose-5-phosphate aldose-ketose-isomerase | D-Ribose 5-phosphate + 0.000129888 prot_G00735 => Ribulose 5-phosphate | chloroplast | 5.3.1.6 | ATBla_1_3G13880 | -
R01056_REV: D-ribose-5-phosphate aldose-ketose-isomerase (reversible) | Ribulose 5-phosphate + 0.00196342 prot_G00735 => D-Ribose 5-phosphate | chloroplast | 5.3.1.6 | ATBla_1_3G13880 | -
R06863_REV_EXP_2: D-sedoheptulose-7-phosphate:thiamin diphosphate glycolaldehydetransferase (reversible) | D-Ribose 5-phosphate + alpha,beta-Dihydroxyethyl-TPP + 0.173354 prot_G00911 => ThPP, Thiamine pyrophosphate + 2 H+, proton + Sedoheptulose 7-phosphate | chloroplast | 2.2.1.1 | ATBla_1_3G55910 | -
R06863_EXP_2: D-sedoheptulose-7-phosphate:thiamin diphosphate glycolaldehydetransferase | ThPP, Thiamine pyrophosphate + 2 H+, proton + Sedoheptulose 7-phosphate + 0.173354 prot_G00911 => D-Ribose 5-phosphate + alpha,beta-Dihydroxyethyl-TPP | chloroplast | 2.2.1.1 | ATBla_1_3G55910 | -
Ru5PK_h: Ru5P kinase | Adenosine 5-triphosphate + Ribulose 5-phosphate + 0.0168559 prot_G00380 => Adenosine 5-diphosphate + H+, proton + Ribulose 1,5-bisphosphate | chloroplast | 2.7.1.19 | ATBla_1_1G38600 | -
R01512_REV_EXP_1: ATP:3-phospho-D-glycerate 1-phosphotransferase (reversible) | Adenosine 5-diphosphate + 3-Phospho-D-glyceroyl phosphate + 0.00435667 prot_G00392 => Adenosine 5-triphosphate + 3-Phosphoglycerate | chloroplast | 2.7.2.3 | ATBla_1_1G51300 | -
R01512_EXP_1: ATP:3-phospho-D-glycerate 1-phosphotransferase | Adenosine 5-triphosphate + 3-Phosphoglycerate + 0.135432 prot_G00392 => Adenosine 5-diphosphate + 3-Phospho-D-glyceroyl phosphate | chloroplast | 2.7.2.3 | ATBla_1_1G51300 | -
R01512_REV_EXP_2: ATP:3-phospho-D-glycerate 1-phosphotransferase (reversible) | Adenosine 5-diphosphate + 3-Phospho-D-glyceroyl phosphate + 0.00436922 prot_G00926 => Adenosine 5-triphosphate + 3-Phosphoglycerate | chloroplast | 2.7.2.3 | ATBla_1_3G21590 | -
R01512_EXP_2: ATP:3-phospho-D-glycerate 1-phosphotransferase | Adenosine 5-triphosphate + 3-Phosphoglycerate + 0.135823 prot_G00926 => Adenosine 5-diphosphate + 3-Phospho-D-glyceroyl phosphate | chloroplast | 2.7.2.3 | ATBla_1_3G21590 | -
RBC_h_EXP_2: RuBisCO | H2O, water + Ribulose 1,5-bisphosphate + CO2, carbon dioxide + 1.15244 prot_G01498 + 3.58774 prot_O03042 => 2 H+, proton + 2 3-Phosphoglycerate + rubisco carboxylation/oxygenation constraint | chloroplast | 4.1.1.39 | ATBla_1_5G37930 and AtCg00490 | -
RBC_h_EXP_3: RuBisCO | H2O, water + Ribulose 1,5-bisphosphate + CO2, carbon dioxide + 1.15352 prot_G01352 + 3.58774 prot_O03042 => 2 H+, proton + 2 3-Phosphoglycerate + rubisco carboxylation/oxygenation constraint | chloroplast | 4.1.1.39 | ATBla_1_5G37940 and AtCg00490 | -
R01829_REV_EXP_1: sedoheptulose 1,7-bisphosphate D-glyceraldehyde-3-phosphate-lyase (reversible) | glycerone phosphate + Erythrose 4-phosphate + 1.22417 prot_G00516 => Sedoheptulose 1,7-bisphosphate | chloroplast | 4.1.2.13 | ATBla_1_2G10120 | -
R01829_EXP_1: sedoheptulose 1,7-bisphosphate D-glyceraldehyde-3-phosphate-lyase | Sedoheptulose 1,7-bisphosphate + 3264.44 prot_G00516 => glycerone phosphate + Erythrose 4-phosphate | chloroplast | 4.1.2.13 | ATBla_1_2G10120 | -
R01829_REV_EXP_2: sedoheptulose 1,7-bisphosphate D-glyceraldehyde-3-phosphate-lyase (reversible) | glycerone phosphate + Erythrose 4-phosphate + 1.24014 prot_G00467 => Sedoheptulose 1,7-bisphosphate | chloroplast | 4.1.2.13 | ATBla_1_2G21350 | -
R01829_EXP_2: sedoheptulose 1,7-bisphosphate D-glyceraldehyde-3-phosphate-lyase | Sedoheptulose 1,7-bisphosphate + 3307.04 prot_G00467 => glycerone phosphate + Erythrose 4-phosphate | chloroplast | 4.1.2.13 | ATBla_1_2G21350 | -
R01829_REV_EXP_3: sedoheptulose 1,7-bisphosphate D-glyceraldehyde-3-phosphate-lyase (reversible) | glycerone phosphate + Erythrose 4-phosphate + 1.24274 prot_G00981 => Sedoheptulose 1,7-bisphosphate | chloroplast | 4.1.2.13 | ATBla_1_4G45840 | -
R01829_EXP_3: sedoheptulose 1,7-bisphosphate D-glyceraldehyde-3-phosphate-lyase | Sedoheptulose 1,7-bisphosphate + 3313.98 prot_G00981 => glycerone phosphate + Erythrose 4-phosphate | chloroplast | 4.1.2.13 | ATBla_1_4G45840 | -
R01845: Sedoheptulose 1,7-bisphosphate 1-phosphohydrolase | H2O, water + Sedoheptulose 1,7-bisphosphate + 2.33294 prot_G00737 => Orthophosphate + Sedoheptulose 7-phosphate | chloroplast | 3.1.3.11, 3.1.3.37 | ATBla_1_3G51350 | -
R00355_REV_EXP_1: L-Aspartate:2-oxoglutarate aminotransferase (reversible) | Glutamate + Oxaloacetate + 0.0205236 prot_G00554 => alpha-Ketoglutarate, 2-Oxoglutarate + Aspartate | chloroplast | 2.6.1.1 | ATBla_1_2G22170 | -
R00355_EXP_1: L-Aspartate:2-oxoglutarate aminotransferase | alpha-Ketoglutarate, 2-Oxoglutarate + Aspartate + 0.0205236 prot_G00554 => Glutamate + Oxaloacetate | chloroplast | 2.6.1.1 | ATBla_1_2G22170 | -
R00355_REV_EXP_2: L-Aspartate:2-oxoglutarate aminotransferase (reversible) | Glutamate + Oxaloacetate + 0.0206248 prot_G01176 => alpha-Ketoglutarate, 2-Oxoglutarate + Aspartate | chloroplast | 2.6.1.1 | ATBla_1_4G38830 | -
R00355_EXP_2: L-Aspartate:2-oxoglutarate aminotransferase | alpha-Ketoglutarate, 2-Oxoglutarate + Aspartate + 0.0206248 prot_G01176 => Glutamate + Oxaloacetate | chloroplast | 2.6.1.1 | ATBla_1_4G38830 | -